Pathway: Biosynthesis of amino acids - Alteromonas sp. Mex14
KEGG pathway altm01230
Organism: Alteromonas sp. Mex14 (Prokaryotes > Bacteria > other Gammaproteobacteria > Alteromonas)
Genes are placed on KEGG's reference pathway by orthology. The organism may not use every step.
Only part of this genome's gene assignments is listed here.
Class: Pathway map

[Isoleucine biosynthesis, threonine => 2-oxobutanoate => isoleucine (module M00570, complete in this genome)]
1) L-Threonine => 2-Oxobutanoate. L-Threonine <=> 2-Oxobutanoate + Ammonia (R00996, EC 4.3.1.19). Catalysed by threonine dehydratase: BM527_18705.
2) 2-Oxobutanoate => (S)-2-Aceto-2-hydroxybutanoate. Pyruvate + 2-Oxobutanoate <=> (S)-2-Aceto-2-hydroxybutanoate + CO2 (R08648, EC 2.2.1.6). Catalysed by acetolactate synthase I/II/III large subunit: BM527_02105.
3) (S)-2-Aceto-2-hydroxybutanoate => (R)-3-Hydroxy-3-methyl-2-oxopentanoate. Reaction R05069.
4) (R)-3-Hydroxy-3-methyl-2-oxopentanoate => (R)-2,3-Dihydroxy-3-methylpentanoate. Reaction R05068.
5) (R)-2,3-Dihydroxy-3-methylpentanoate => (S)-3-Methyl-2-oxopentanoic acid. Reaction R05070.
6) (S)-3-Methyl-2-oxopentanoic acid <=> L-Isoleucine. L-Isoleucine + 2-Oxoglutarate <=> (S)-3-Methyl-2-oxopentanoic acid + L-Glutamate (R02199, EC 2.6.1.42). Catalysed by branched-chain amino acid aminotransferase: BM527_01585.

[Tyrosine biosynthesis, chorismate => HPP => tyrosine (module M00025, partly present)]
1) Chorismate <=> Prephenate (R01715, EC 5.4.99.5). Catalysed by chorismate mutase / prephenate dehydrogenase: tyrA (BM527_06305).
2) Prephenate => 3-(4-Hydroxyphenyl)pyruvate. Prephenate + NAD+ <=> 3-(4-Hydroxyphenyl)pyruvate + CO2 + NADH + H+ (R01728, EC 1.3.1.12). Catalysed by chorismate mutase / prephenate dehydrogenase: tyrA.
3) 3-(4-Hydroxyphenyl)pyruvate => L-Tyrosine. L-Tyrosine + 2-Oxoglutarate <=> 3-(4-Hydroxyphenyl)pyruvate + L-Glutamate (R00734, EC 2.6.1.1). Catalysed by aspartate aminotransferase: BM527_10490.

[Further reactions]
* Pyruvate => (S)-2-Acetolactate. (S)-2-Acetolactate + CO2 <=> 2 Pyruvate (R00226, EC 2.2.1.6). Catalysed by acetolactate synthase I/II/III large subunit: BM527_02105.
* 3-Methyl-2-oxobutanoic acid <=> L-Valine. L-Valine + 2-Oxoglutarate <=> 3-Methyl-2-oxobutanoic acid + L-Glutamate (R01214, EC 2.6.1.42). Catalysed by branched-chain amino acid aminotransferase: BM527_01585.
* 4-Phospho-L-aspartate => L-Aspartate 4-semialdehyde. L-Aspartate 4-semialdehyde + Orthophosphate + NADP+ <=> 4-Phospho-L-aspartate + NADPH + H+ (R02291, EC 1.2.1.11). Catalysed by aspartate-semialdehyde dehydrogenase: BM527_11710.
* L-Homoserine => O-Succinyl-L-homoserine. Succinyl-CoA + L-Homoserine <=> CoA + O-Succinyl-L-homoserine (R01777, EC 2.3.1.46). Catalysed by homoserine O-acetyltransferase/O-succinyltransferase: BM527_06930.
* L-Cystathionine => L-Homocysteine. L-Cystathionine + H2O <=> L-Homocysteine + Ammonia + Pyruvate (R01286, EC 4.4.1.13). Catalysed by cysteine-S-conjugate beta-lyase: BM527_14895.
* L-Homocysteine => L-Methionine. 5-Methyltetrahydrofolate + L-Homocysteine <=> Tetrahydrofolate + L-Methionine (R00946, EC 2.1.1.13). Catalysed by 5-methyltetrahydrofolate--homocysteine methyltransferase: BM527_05050.
* L-Citrulline + L-Aspartate => N-(L-Arginino)succinate. ATP + L-Citrulline + L-Aspartate <=> AMP + Diphosphate + N-(L-Arginino)succinate (R01954, EC 6.3.4.5). Catalysed by argininosuccinate synthase: BM527_01985.
* 5-O-(1-Carboxyvinyl)-3-phosphoshikimate => Chorismate. 5-O-(1-Carboxyvinyl)-3-phosphoshikimate <=> Chorismate + Orthophosphate (R01714, EC 4.2.3.5). Catalysed by chorismate synthase: BM527_05890.
* 3-Phospho-D-glycerate <=> 2-Phospho-D-glycerate. 2-Phospho-D-glycerate <=> 3-Phospho-D-glycerate (R01518, EC 5.4.2.11). Catalysed by 2,3-bisphosphoglycerate-dependent phosphoglycerate mutase: gpmA (BM527_01590).
* 3-Phospho-D-glycerate <=> 3-Phosphonooxypyruvate. 3-Phospho-D-glycerate + NAD+ <=> 3-Phosphonooxypyruvate + NADH + H+ (R01513, EC 1.1.1.95). Catalysed by D-3-phosphoglycerate dehydrogenase / 2-oxoglutarate reductase: BM527_13950.
* Phenylpyruvate => L-Phenylalanine. L-Phenylalanine + 2-Oxoglutarate <=> Phenylpyruvate + L-Glutamate (R00694, EC 2.6.1.1). Catalysed by aspartate aminotransferase: BM527_10490.
* Citrate <=> Isocitrate (R01324, EC 4.2.1.3). Catalysed by aconitate hydratase 2 / 2-methylisocitrate dehydratase: BM527_03100.
* L-Aspartate <=> Oxaloacetate. L-Aspartate + 2-Oxoglutarate <=> Oxaloacetate + L-Glutamate (R00355, EC 2.6.1.1). Catalysed by aspartate aminotransferase: BM527_10490.
* L-Glutamate => L-Glutamine. ATP + L-Glutamate + Ammonia <=> ADP + Orthophosphate + L-Glutamine (R00253, EC 6.3.1.2). Catalysed by glutamine synthetase: BM527_14910.
* L-Glutamine => L-Glutamate. 2 L-Glutamate + NADP+ <=> L-Glutamine + 2-Oxoglutarate + NADPH + H+ (R00114, EC 1.4.1.13). Catalysed by glutamate synthase (NADPH) large chain: BM527_14700.
* Glycine <=> L-Serine. 5,10-Methylenetetrahydrofolate + Glycine + H2O <=> Tetrahydrofolate + L-Serine (R00945, EC 2.1.2.1). Catalysed by glycine hydroxymethyltransferase: glyA (BM527_12415).
* L-Serine => Pyruvate. L-Serine <=> Pyruvate + Ammonia (R00220, EC 4.3.1.19). Catalysed by threonine dehydratase: BM527_18705.
* L-Leucine <=> 4-Methyl-2-oxopentanoate. L-Leucine + 2-Oxoglutarate <=> 4-Methyl-2-oxopentanoate + L-Glutamate (R01090, EC 2.6.1.42). Catalysed by branched-chain amino acid aminotransferase: BM527_01585.

[Modules complete in this genome]
* Valine/isoleucine biosynthesis, pyruvate => valine / 2-oxobutanoate => isoleucine (M00019)
* Shikimate pathway, phosphoenolpyruvate + erythrose-4P => chorismate (M00022)
* Citrate cycle, first carbon oxidation, oxaloacetate => 2-oxoglutarate (M00010)
* Glycolysis, core module involving three-carbon compounds (M00002)
* Lysine biosynthesis, succinyl-DAP pathway, aspartate => lysine (M00016)
* Isoleucine biosynthesis, threonine => 2-oxobutanoate => isoleucine (M00570)
